blankName (saracardoso/Metabolic_Models): Transport reactions (part 5 of 20)
Organism: Homo sapiens
4034 reactions and 586 genes.

- citrulline [cytosol] + cysteine [extracellular] + Na+ [extracellular] → citrulline [extracellular] + cysteine [cytosol] + Na+ [cytosol]. MAR05871, encoded by SLC7A6. PMID 14770309, 14770310.
- citrulline [extracellular] + leucine [cytosol] → citrulline [cytosol] + leucine [extracellular]. MAR05980, encoded by SLC7A9 and SLC7A6 and SLC3A1. PMID 14770309, 14770310. Closed in the default model.
- citrulline [cytosol] + leucine [extracellular] + Na+ [extracellular] → citrulline [extracellular] + leucine [cytosol] + Na+ [cytosol]. MAR05876, encoded by SLC7A6. PMID 14770309, 14770310.
- citrulline [extracellular] + proline [cytosol] → citrulline [cytosol] + proline [extracellular]. MAR05981, encoded by SLC7A9 and SLC7A6 and SLC3A1. PMID 14770309, 14770310. Closed in the default model.
- citrulline [cytosol] + Na+ [extracellular] + proline [extracellular] → citrulline [extracellular] + Na+ [cytosol] + proline [cytosol]. MAR05881, encoded by SLC7A6. PMID 14770309, 14770310.
- citrulline [extracellular] + valine [cytosol] → citrulline [cytosol] + valine [extracellular]. MAR05983, encoded by SLC7A9 and SLC7A6 and SLC3A1. PMID 14770309, 14770310. Closed in the default model.
- citrulline [cytosol] + Na+ [extracellular] + valine [extracellular] → citrulline [extracellular] + Na+ [cytosol] + valine [cytosol]. MAR05891, encoded by SLC7A6. PMID 14770309, 14770310.
- citrulline [extracellular] + threonine [cytosol] → citrulline [cytosol] + threonine [extracellular]. MAR05984, encoded by SLC7A9 and SLC7A6 and SLC3A1. PMID 14770309, 14770310. Closed in the default model.
- citrulline [cytosol] + Na+ [extracellular] + threonine [extracellular] → citrulline [extracellular] + Na+ [cytosol] + threonine [cytosol]. MAR05896, encoded by SLC7A6. PMID 14770309, 14770310.
- citrulline [extracellular] + homoserine [cytosol] → citrulline [cytosol] + homoserine [extracellular]. MAR05985, encoded by SLC7A9 and SLC7A6 and SLC3A1. PMID 14770309, 14770310. Closed in the default model.
- citrulline [cytosol] + homoserine [extracellular] + Na+ [extracellular] → citrulline [extracellular] + homoserine [cytosol] + Na+ [cytosol]. MAR05901, encoded by SLC7A6. PMID 14770309, 14770310.
- citrulline [extracellular] + isoleucine [cytosol] → citrulline [cytosol] + isoleucine [extracellular]. MAR05986, encoded by SLC7A9 and SLC7A6 and SLC3A1. PMID 14770309, 14770310. Closed in the default model.
- citrulline [cytosol] + isoleucine [extracellular] + Na+ [extracellular] → citrulline [extracellular] + isoleucine [cytosol] + Na+ [cytosol]. MAR05906, encoded by SLC7A6. PMID 14770309, 14770310.
- isoleucine [cytosol] → isoleucine [extracellular]. MAR05092, encoded by (SLC7A8 and SLC3A2) or SLC7A2 or SLC7A5 or SLC36A1 or SLC7A1 or SLC43A1 or SLC7A7 or SLC7A3 or SLC43A2. PMID 12930836, 16288981, 911815, 10049700, 10574970, 11389679, 11557028, 11564694, 12824232, 14574404. Closed in the default model.
- isoleucine [extracellular] + Na+ [extracellular] → isoleucine [cytosol] + Na+ [cytosol]. MAR05316, encoded by SLC6A15 or SLC6A19 or SLC6A14. PMID 12930836, 17322374. Closed in the default model.
- glycine [cytosol] + isoleucine [extracellular] ⇌ glycine [extracellular] + isoleucine [cytosol]. MAR05472, encoded by SLC7A5. PMID 14770309, 14770310.
- glycine [extracellular] + Na+ [extracellular] → glycine [cytosol] + Na+ [cytosol]. MAR05320, encoded by SLC38A1 or SLC38A2 or SLC38A4 or SLC6A19 or SLC6A14. PMID 12845534, 10823827, 11452978, 15632147. Closed in the default model.
- glycine [cytosol] + serine [extracellular] → glycine [extracellular] + serine [cytosol]. MAR05460, encoded by SLC7A5 or SLC7A10 or SLC3A2. PMID 14770309, 14770310. Closed in the default model.
- glycine [cytosol] + tryptophan [extracellular] ⇌ glycine [extracellular] + tryptophan [cytosol]. MAR05462, encoded by SLC7A5. PMID 14770309, 14770310.
- glycine [cytosol] + phenylalanine [extracellular] ⇌ glycine [extracellular] + phenylalanine [cytosol]. MAR05463, encoded by SLC7A5. PMID 14770309, 14770310.
- glycine [cytosol] + tyrosine [extracellular] ⇌ glycine [extracellular] + tyrosine [cytosol]. MAR05464, encoded by SLC7A5. PMID 14770309, 14770310.
- glycine [cytosol] + leucine [extracellular] ⇌ glycine [extracellular] + leucine [cytosol]. MAR05466, encoded by SLC7A5. PMID 14770309, 14770310.
- glycine [cytosol] + proline [extracellular] ⇌ glycine [extracellular] + proline [cytosol]. MAR05467, encoded by SLC7A5. PMID 14770309, 14770310.
- glycine [cytosol] + valine [extracellular] ⇌ glycine [extracellular] + valine [cytosol]. MAR05469, encoded by SLC7A5. PMID 14770309, 14770310.
- glycine [cytosol] + homoserine [extracellular] ⇌ glycine [extracellular] + homoserine [cytosol]. MAR05471, encoded by SLC7A5. PMID 14770309, 14770310.
- glutamine [cytosol] + glycine [extracellular] + Na+ [extracellular] → glutamine [extracellular] + glycine [cytosol] + Na+ [cytosol]. MAR05588, encoded by SLC7A6 or SLC7A5. PMID 14770309, 14770310.
- glutamine [cytosol] + leucine [extracellular] ⇌ glutamine [extracellular] + leucine [cytosol]. MAR05493, encoded by SLC7A5. PMID 14770309, 14770310.
- glutamine [cytosol] + proline [extracellular] ⇌ glutamine [extracellular] + proline [cytosol]. MAR05494, encoded by SLC7A5. PMID 14770309, 14770310.
- glutamine [cytosol] + valine [extracellular] ⇌ glutamine [extracellular] + valine [cytosol]. MAR05496, encoded by SLC7A5. PMID 14770309, 14770310.
- glutamine [cytosol] + homoserine [extracellular] ⇌ glutamine [extracellular] + homoserine [cytosol]. MAR05498, encoded by SLC7A5. PMID 14770309, 14770310.
- glutamine [cytosol] + isoleucine [extracellular] ⇌ glutamine [extracellular] + isoleucine [cytosol]. MAR05499, encoded by SLC7A5. PMID 14770309, 14770310.
- glutamine [extracellular] + glycine [cytosol] + Na+ [extracellular] → glutamine [cytosol] + glycine [extracellular] + Na+ [cytosol]. MAR05617, encoded by SLC7A6 or SLC7A5. PMID 14770309, 14770310.
- glutamine [cytosol] + threonine [extracellular] → glutamine [extracellular] + threonine [cytosol]. MAR05497, encoded by SLC7A5 or SLC7A10 or SLC3A2. PMID 14770309, 14770310. Closed in the default model.
- glutamine [extracellular] + Na+ [extracellular] + serine [cytosol] → glutamine [cytosol] + Na+ [cytosol] + serine [extracellular]. MAR05619, encoded by SLC7A6 or SLC1A5. PMID 14770309, 14770310.
- glutamine [cytosol] + Na+ [extracellular] + serine [extracellular] → glutamine [extracellular] + Na+ [cytosol] + serine [cytosol]. MAR05634, encoded by SLC7A6 or SLC1A5. PMID 14770309, 14770310.
- glutamine [extracellular] + methionine [cytosol] + Na+ [extracellular] → glutamine [cytosol] + methionine [extracellular] + Na+ [cytosol]. MAR05620, encoded by SLC7A6 or SLC7A5. PMID 14770309, 14770310.
- glutamine [cytosol] + methionine [extracellular] + Na+ [extracellular] → glutamine [extracellular] + methionine [cytosol] + Na+ [cytosol]. MAR05649, encoded by SLC7A6 or SLC7A5. PMID 14770309, 14770310.
- glutamine [extracellular] + Na+ [extracellular] + tryptophan [cytosol] → glutamine [cytosol] + Na+ [cytosol] + tryptophan [extracellular]. MAR05621, encoded by SLC7A6 or SLC7A5. PMID 14770309, 14770310.
- glutamine [cytosol] + Na+ [extracellular] + tryptophan [extracellular] → glutamine [extracellular] + Na+ [cytosol] + tryptophan [cytosol]. MAR05664, encoded by SLC7A6 or SLC7A5. PMID 14770309, 14770310.
- glutamine [extracellular] + Na+ [extracellular] + phenylalanine [cytosol] → glutamine [cytosol] + Na+ [cytosol] + phenylalanine [extracellular]. MAR05622, encoded by SLC7A6 or SLC7A5. PMID 14770309, 14770310.
- glutamine [cytosol] + Na+ [extracellular] + phenylalanine [extracellular] → glutamine [extracellular] + Na+ [cytosol] + phenylalanine [cytosol]. MAR05679, encoded by SLC7A6. PMID 14770309, 14770310.
- glutamine [extracellular] + Na+ [extracellular] + tyrosine [cytosol] → glutamine [cytosol] + Na+ [cytosol] + tyrosine [extracellular]. MAR05623, encoded by SLC7A6 or SLC7A5. PMID 14770309, 14770310.
- glutamine [cytosol] + Na+ [extracellular] + tyrosine [extracellular] → glutamine [extracellular] + Na+ [cytosol] + tyrosine [cytosol]. MAR05694, encoded by SLC7A6. PMID 14770309, 14770310.
- cysteine [cytosol] + glutamine [extracellular] + Na+ [extracellular] → cysteine [extracellular] + glutamine [cytosol] + Na+ [cytosol]. MAR05624, encoded by SLC7A6 or SLC1A5. PMID 14770309, 14770310.
- cysteine [cytosol] + valine [extracellular] ⇌ cysteine [extracellular] + valine [cytosol]. MAR05553, encoded by SLC7A5. PMID 14770309, 14770310.
- cysteine [cytosol] + threonine [extracellular] ⇌ cysteine [extracellular] + threonine [cytosol]. MAR05554, encoded by SLC7A5. PMID 14770309, 14770310.
- cysteine [cytosol] + homoserine [extracellular] ⇌ cysteine [extracellular] + homoserine [cytosol]. MAR05555, encoded by SLC7A5. PMID 14770309, 14770310.
- cysteine [cytosol] + isoleucine [extracellular] ⇌ cysteine [extracellular] + isoleucine [cytosol]. MAR05556, encoded by SLC7A5. PMID 14770309, 14770310.
- cysteine [extracellular] + glycine [cytosol] + Na+ [extracellular] → cysteine [cytosol] + glycine [extracellular] + Na+ [cytosol]. MAR05707, encoded by SLC7A6. PMID 14770309, 14770310.
- cysteine [cytosol] + glycine [extracellular] + Na+ [extracellular] → cysteine [extracellular] + glycine [cytosol] + Na+ [cytosol]. MAR05594, encoded by SLC7A6 or SLC7A5. PMID 14770309, 14770310.
- cysteine [extracellular] + glutamine [cytosol] + Na+ [extracellular] → cysteine [cytosol] + glutamine [extracellular] + Na+ [cytosol]. MAR05709, encoded by SLC7A6 or SLC1A5 or SLC1A4. PMID 14770309, 14770310.
- cysteine [cytosol] + Na+ [extracellular] + serine [extracellular] → cysteine [extracellular] + Na+ [cytosol] + serine [cytosol]. MAR05639, encoded by SLC7A6 or SLC1A5 or SLC1A4. PMID 14770309, 14770310.
- cysteine [extracellular] + Na+ [extracellular] + serine [cytosol] → cysteine [cytosol] + Na+ [cytosol] + serine [extracellular]. MAR05710, encoded by SLC7A6 or SLC1A5 or SLC1A4. PMID 14770309, 14770310.
- cysteine [cytosol] + methionine [extracellular] + Na+ [extracellular] → cysteine [extracellular] + methionine [cytosol] + Na+ [cytosol]. MAR05654, encoded by SLC7A6 or SLC7A5. PMID 14770309, 14770310.
- cysteine [extracellular] + methionine [cytosol] + Na+ [extracellular] → cysteine [cytosol] + methionine [extracellular] + Na+ [cytosol]. MAR05711, encoded by SLC7A6. PMID 14770309, 14770310.
- cysteine [cytosol] + Na+ [extracellular] + tryptophan [extracellular] → cysteine [extracellular] + Na+ [cytosol] + tryptophan [cytosol]. MAR05669, encoded by SLC7A6 or SLC7A5. PMID 14770309, 14770310.
- cysteine [extracellular] + Na+ [extracellular] + tryptophan [cytosol] → cysteine [cytosol] + Na+ [cytosol] + tryptophan [extracellular]. MAR05712, encoded by SLC7A6. PMID 14770309, 14770310.
- cysteine [cytosol] + Na+ [extracellular] + phenylalanine [extracellular] → cysteine [extracellular] + Na+ [cytosol] + phenylalanine [cytosol]. MAR05684, encoded by SLC7A6. PMID 14770309, 14770310.
- cysteine [extracellular] + Na+ [extracellular] + phenylalanine [cytosol] → cysteine [cytosol] + Na+ [cytosol] + phenylalanine [extracellular]. MAR05713, encoded by SLC7A6. PMID 14770309, 14770310.
- cysteine [cytosol] + Na+ [extracellular] + tyrosine [extracellular] → cysteine [extracellular] + Na+ [cytosol] + tyrosine [cytosol]. MAR05699, encoded by SLC7A6. PMID 14770309, 14770310.
- cysteine [extracellular] + Na+ [extracellular] + tyrosine [cytosol] → cysteine [cytosol] + Na+ [cytosol] + tyrosine [extracellular]. MAR05714, encoded by SLC7A6. PMID 14770309, 14770310.
- cysteine [cytosol] + leucine [extracellular] + Na+ [extracellular] → cysteine [extracellular] + leucine [cytosol] + Na+ [cytosol]. MAR05730, encoded by SLC7A6. PMID 14770309, 14770310.
- cysteine [extracellular] + leucine [cytosol] + Na+ [extracellular] → cysteine [cytosol] + leucine [extracellular] + Na+ [cytosol]. MAR05715, encoded by SLC7A6. PMID 14770309, 14770310.
- cysteine [cytosol] + Na+ [extracellular] + proline [extracellular] → cysteine [extracellular] + Na+ [cytosol] + proline [cytosol]. MAR05745, encoded by SLC7A6. PMID 14770309, 14770310.
- cysteine [extracellular] + Na+ [extracellular] + proline [cytosol] → cysteine [cytosol] + Na+ [cytosol] + proline [extracellular]. MAR05716, encoded by SLC7A6. PMID 14770309, 14770310.
- cysteine [cytosol] + Na+ [extracellular] + valine [extracellular] → cysteine [extracellular] + Na+ [cytosol] + valine [cytosol]. MAR05775, encoded by SLC7A6. PMID 14770309, 14770310.
- cysteine [extracellular] + Na+ [extracellular] + valine [cytosol] → cysteine [cytosol] + Na+ [cytosol] + valine [extracellular]. MAR05718, encoded by SLC7A6. PMID 14770309, 14770310.
- cysteine [cytosol] + Na+ [extracellular] + threonine [extracellular] → cysteine [extracellular] + Na+ [cytosol] + threonine [cytosol]. MAR05790, encoded by SLC7A6 or SLC1A5 or SLC1A4. PMID 14770309, 14770310.
- cysteine [extracellular] + Na+ [extracellular] + threonine [cytosol] → cysteine [cytosol] + Na+ [cytosol] + threonine [extracellular]. MAR05719, encoded by SLC7A6 or SLC1A5 or SLC1A4 or SLC7A11. PMID 14770309, 14770310. Closed in the default model.
- cysteine [cytosol] + homoserine [extracellular] + Na+ [extracellular] → cysteine [extracellular] + homoserine [cytosol] + Na+ [cytosol]. MAR05805, encoded by SLC7A6. PMID 14770309, 14770310.
- cysteine [extracellular] + homoserine [cytosol] + Na+ [extracellular] → cysteine [cytosol] + homoserine [extracellular] + Na+ [cytosol]. MAR05720, encoded by SLC7A6. PMID 14770309, 14770310.
- cysteine [cytosol] + isoleucine [extracellular] + Na+ [extracellular] → cysteine [extracellular] + isoleucine [cytosol] + Na+ [cytosol]. MAR05820, encoded by SLC7A6. PMID 14770309, 14770310.
- cysteine [extracellular] + isoleucine [cytosol] + Na+ [extracellular] → cysteine [cytosol] + isoleucine [extracellular] + Na+ [cytosol]. MAR05721, encoded by SLC7A6. PMID 14770309, 14770310.
- cysteine [cytosol] + lysine [extracellular] → cysteine [extracellular] + lysine [cytosol]. MAR05915, encoded by SLC7A9 and SLC7A6 and SLC3A1. PMID 14770309, 14770310. Closed in the default model.
- cysteine [extracellular] + lysine [cytosol] + Na+ [extracellular] → cysteine [cytosol] + lysine [extracellular] + Na+ [cytosol]. MAR05867, encoded by SLC7A6. PMID 14770309, 14770310.
- cysteine [cytosol] + ornithine [extracellular] → cysteine [extracellular] + ornithine [cytosol]. MAR05947, encoded by SLC7A9 and SLC7A6 and SLC3A1. PMID 14770309, 14770310. Closed in the default model.
- cysteine [extracellular] + Na+ [extracellular] + ornithine [cytosol] → cysteine [cytosol] + Na+ [cytosol] + ornithine [extracellular]. MAR05869, encoded by SLC7A6. PMID 14770309, 14770310.
- cysteine [cytosol] + histidine [extracellular] → cysteine [extracellular] + histidine [cytosol]. MAR05963, encoded by SLC7A9 and SLC7A6 and SLC3A1. PMID 14770309, 14770310. Closed in the default model.
- cysteine [extracellular] + histidine [cytosol] + Na+ [extracellular] → cysteine [cytosol] + histidine [extracellular] + Na+ [cytosol]. MAR05870, encoded by SLC7A6. PMID 14770309, 14770310.
- cysteine [cytosol] → cysteine [mitochondria]. MAR05121, no gene assigned. PMID 911815, 12930836, 16288981.
- cysteine [extracellular] + H+ [cytosol] + Na+ [extracellular] ⇌ cysteine [cytosol] + H+ [extracellular] + Na+ [cytosol]. Transport of L-Cysteine with Symport of Sodium And Antiport of Proton by Snat5 Transporter, encoded by SLC38A5. PMID 12845534, 4652039, 18195088.
- histidine [extracellular] + Na+ [extracellular] → histidine [cytosol] + Na+ [cytosol]. MAR05333, encoded by SLC38A2 or SLC38A4 or SLC6A14. PMID 10823827, 12845534. Closed in the default model.
- histidine [cytosol] → histidine [extracellular]. MAR05070, encoded by (SLC7A8 and SLC3A2) or SLC7A2 or SLC7A5 or SLC36A1 or SLC7A1 or SLC43A1 or SLC7A7 or SLC7A3 or SLC43A2. PMID 14770310, 11004451, 15465786, 16082501, 17466261, 7718542, 10049700, 10072483, 10391915, 10574970, 11311135, 11389679, 11557028, 11564694, 11742812, 11827462, 12117417, 12824232, 14574404, 7690540, 9751058, 9759917, 12883891, 16288981, 1904693, 4424190, 6432599, 9868191. Closed in the default model.
- H+ [cytosol] + histidine [extracellular] + 2 Na+ [extracellular] → H+ [extracellular] + histidine [cytosol] + 2 Na+ [cytosol]. MAR05335, encoded by SLC38A3. Closed in the default model.
- histidine [cytosol] + lysine [extracellular] ⇌ histidine [extracellular] + lysine [cytosol]. MAR05580, encoded by SLC7A6 or SLC7A5. PMID 14770309, 14770310.
- histidine [cytosol] + ornithine [extracellular] ⇌ histidine [extracellular] + ornithine [cytosol]. MAR05585, encoded by SLC7A6 or SLC7A5. PMID 14770309, 14770310.
- glycine [cytosol] + histidine [extracellular] → glycine [extracellular] + histidine [cytosol]. MAR05955, encoded by SLC7A9 and SLC7A6 and SLC3A1. PMID 14770309, 14770310. Closed in the default model.
- glycine [extracellular] + Na+ [extracellular] + serine [cytosol] → glycine [cytosol] + Na+ [cytosol] + serine [extracellular]. MAR05589, encoded by SLC7A6 or SLC7A5. PMID 14770309, 14770310.
- glycine [cytosol] + threonine [extracellular] → glycine [extracellular] + threonine [cytosol]. MAR05470, encoded by SLC7A5 or SLC7A10 or SLC3A2. PMID 14770309, 14770310. Closed in the default model.
- glycine [extracellular] + methionine [cytosol] + Na+ [extracellular] → glycine [cytosol] + methionine [extracellular] + Na+ [cytosol]. MAR05590, encoded by SLC7A6 or SLC7A5. PMID 14770309, 14770310.
- glycine [cytosol] + Na+ [extracellular] + serine [extracellular] → glycine [extracellular] + Na+ [cytosol] + serine [cytosol]. MAR05632, encoded by SLC7A6 or SLC7A5. PMID 14770309, 14770310.
- glycine [extracellular] + Na+ [extracellular] + tryptophan [cytosol] → glycine [cytosol] + Na+ [cytosol] + tryptophan [extracellular]. MAR05591, encoded by SLC7A6 or SLC7A5. PMID 14770309, 14770310.
- glycine [cytosol] + methionine [extracellular] + Na+ [extracellular] → glycine [extracellular] + methionine [cytosol] + Na+ [cytosol]. MAR05647, encoded by SLC7A6 or SLC7A5. PMID 14770309, 14770310.
- glycine [extracellular] + Na+ [extracellular] + phenylalanine [cytosol] → glycine [cytosol] + Na+ [cytosol] + phenylalanine [extracellular]. MAR05592, encoded by SLC7A6 or SLC7A5. PMID 14770309, 14770310.
- glycine [cytosol] + Na+ [extracellular] + tryptophan [extracellular] → glycine [extracellular] + Na+ [cytosol] + tryptophan [cytosol]. MAR05662, encoded by SLC7A6 or SLC7A5. PMID 14770309, 14770310.
- glycine [extracellular] + Na+ [extracellular] + tyrosine [cytosol] → glycine [cytosol] + Na+ [cytosol] + tyrosine [extracellular]. MAR05593, encoded by SLC7A6 or SLC7A5. PMID 14770309, 14770310.
- glycine [cytosol] + Na+ [extracellular] + phenylalanine [extracellular] → glycine [extracellular] + Na+ [cytosol] + phenylalanine [cytosol]. MAR05677, encoded by SLC7A6. PMID 14770309, 14770310.
- glycine [extracellular] + leucine [cytosol] + Na+ [extracellular] → glycine [cytosol] + leucine [extracellular] + Na+ [cytosol]. MAR05595, encoded by SLC7A6 or SLC7A5. PMID 14770309, 14770310.
- glycine [cytosol] + Na+ [extracellular] + tyrosine [extracellular] → glycine [extracellular] + Na+ [cytosol] + tyrosine [cytosol]. MAR05692, encoded by SLC7A6. PMID 14770309, 14770310.
- glycine [extracellular] + Na+ [extracellular] + proline [cytosol] → glycine [cytosol] + Na+ [cytosol] + proline [extracellular]. MAR05596, encoded by SLC7A6 or SLC7A5. PMID 14770309, 14770310.
- glycine [cytosol] + leucine [extracellular] + Na+ [extracellular] → glycine [extracellular] + leucine [cytosol] + Na+ [cytosol]. MAR05722, encoded by SLC7A6. PMID 14770309, 14770310.
- glycine [extracellular] + Na+ [extracellular] + valine [cytosol] → glycine [cytosol] + Na+ [cytosol] + valine [extracellular]. MAR05598, encoded by SLC7A6 or SLC7A5. PMID 14770309, 14770310.
- glycine [cytosol] + Na+ [extracellular] + proline [extracellular] → glycine [extracellular] + Na+ [cytosol] + proline [cytosol]. MAR05737, encoded by SLC7A6. PMID 14770309, 14770310.
- glycine [extracellular] + Na+ [extracellular] + threonine [cytosol] → glycine [cytosol] + Na+ [cytosol] + threonine [extracellular]. MAR05599, encoded by SLC7A6 or SLC7A5. PMID 14770309, 14770310.
- glycine [cytosol] + Na+ [extracellular] + valine [extracellular] → glycine [extracellular] + Na+ [cytosol] + valine [cytosol]. MAR05767, encoded by SLC7A6. PMID 14770309, 14770310.
- glycine [extracellular] + homoserine [cytosol] + Na+ [extracellular] → glycine [cytosol] + homoserine [extracellular] + Na+ [cytosol]. MAR05600, encoded by SLC7A6 or SLC7A5. PMID 14770309, 14770310.
- glycine [cytosol] + Na+ [extracellular] + threonine [extracellular] → glycine [extracellular] + Na+ [cytosol] + threonine [cytosol]. MAR05782, encoded by SLC7A6. PMID 14770309, 14770310.
- glycine [extracellular] + isoleucine [cytosol] + Na+ [extracellular] → glycine [cytosol] + isoleucine [extracellular] + Na+ [cytosol]. MAR05601, encoded by SLC7A6 or SLC7A5. PMID 14770309, 14770310.
- glycine [cytosol] + homoserine [extracellular] + Na+ [extracellular] → glycine [extracellular] + homoserine [cytosol] + Na+ [cytosol]. MAR05797, encoded by SLC7A6. PMID 14770309, 14770310.
- glycine [extracellular] + lysine [cytosol] + Na+ [extracellular] → glycine [cytosol] + lysine [extracellular] + Na+ [cytosol]. MAR05827, encoded by SLC7A6. PMID 14770309, 14770310.
- glycine [cytosol] + isoleucine [extracellular] + Na+ [extracellular] → glycine [extracellular] + isoleucine [cytosol] + Na+ [cytosol]. MAR05812, encoded by SLC7A6. PMID 14770309, 14770310.
- glycine [extracellular] + Na+ [extracellular] + ornithine [cytosol] → glycine [cytosol] + Na+ [cytosol] + ornithine [extracellular]. MAR05829, encoded by SLC7A6. PMID 14770309, 14770310.
- glycine [cytosol] + lysine [extracellular] → glycine [extracellular] + lysine [cytosol]. MAR05907, encoded by SLC7A9 and SLC7A6 and SLC3A1. PMID 14770309, 14770310. Closed in the default model.
- glycine [extracellular] + histidine [cytosol] + Na+ [extracellular] → glycine [cytosol] + histidine [extracellular] + Na+ [cytosol]. MAR05830, encoded by SLC7A6. PMID 14770309, 14770310.
- glycine [cytosol] + ornithine [extracellular] → glycine [extracellular] + ornithine [cytosol]. MAR05939, encoded by SLC7A9 and SLC7A6 and SLC3A1. PMID 14770309, 14770310. Closed in the default model.
- glycine [extracellular] + H+ [extracellular] → glycine [cytosol] + H+ [cytosol]. MAR06371, encoded by SLC36A1 or SLC36A4 or SLC36A3 or SLC36A2. PMID 12748860. Closed in the default model.
- D-alanine [cytosol] + glycine [extracellular] ⇌ D-alanine [extracellular] + glycine [cytosol]. MAR07644, encoded by SLC7A10 and SLC3A2.
- D-alanine [cytosol] + glutamine [extracellular] ⇌ D-alanine [extracellular] + glutamine [cytosol]. MAR07643, encoded by SLC7A10 and SLC3A2.
- D-alanine [extracellular] + H+ [extracellular] → D-alanine [cytosol] + H+ [cytosol]. MAR07645, encoded by SLC36A1. Closed in the default model.
- D-alanine [cytosol] → D-alanine [peroxisome]. MAR07646, encoded by SLC36A1. Closed in the default model.
- D-alanine [extracellular] → D-alanine [cytosol]. MAR09190, encoded by SLC7A10 and SLC3A2.
- glutamine [cytosol] + leucine [extracellular] + Na+ [extracellular] → glutamine [extracellular] + leucine [cytosol] + Na+ [cytosol]. MAR05724, encoded by SLC7A6. PMID 14770309, 14770310.
- glutamine [extracellular] + leucine [cytosol] + Na+ [extracellular] → glutamine [cytosol] + leucine [extracellular] + Na+ [cytosol]. MAR05625, encoded by SLC7A6 or SLC7A5. PMID 14770309, 14770310.
- glutamine [cytosol] + Na+ [extracellular] + proline [extracellular] → glutamine [extracellular] + Na+ [cytosol] + proline [cytosol]. MAR05739, encoded by SLC7A6. PMID 14770309, 14770310.
- glutamine [extracellular] + Na+ [extracellular] + proline [cytosol] → glutamine [cytosol] + Na+ [cytosol] + proline [extracellular]. MAR05626, encoded by SLC7A6 or SLC7A5. PMID 14770309, 14770310.
- glutamine [cytosol] + Na+ [extracellular] + valine [extracellular] → glutamine [extracellular] + Na+ [cytosol] + valine [cytosol]. MAR05769, encoded by SLC7A6. PMID 14770309, 14770310.
- glutamine [extracellular] + Na+ [extracellular] + valine [cytosol] → glutamine [cytosol] + Na+ [cytosol] + valine [extracellular]. MAR05628, encoded by SLC7A6 or SLC7A5. PMID 14770309, 14770310.
- glutamine [cytosol] + Na+ [extracellular] + threonine [extracellular] → glutamine [extracellular] + Na+ [cytosol] + threonine [cytosol]. MAR05784, encoded by SLC7A6 or SLC1A5. PMID 14770309, 14770310.
- glutamine [extracellular] + Na+ [extracellular] + threonine [cytosol] → glutamine [cytosol] + Na+ [cytosol] + threonine [extracellular]. MAR05629, encoded by SLC7A6 or SLC1A5. PMID 14770309, 14770310.
- glutamine [cytosol] + homoserine [extracellular] + Na+ [extracellular] → glutamine [extracellular] + homoserine [cytosol] + Na+ [cytosol]. MAR05799, encoded by SLC7A6. PMID 14770309, 14770310.
- glutamine [extracellular] + homoserine [cytosol] + Na+ [extracellular] → glutamine [cytosol] + homoserine [extracellular] + Na+ [cytosol]. MAR05630, encoded by SLC7A6 or SLC7A5. PMID 14770309, 14770310.
- glutamine [cytosol] + isoleucine [extracellular] + Na+ [extracellular] → glutamine [extracellular] + isoleucine [cytosol] + Na+ [cytosol]. MAR05814, encoded by SLC7A6. PMID 14770309, 14770310.
- glutamine [extracellular] + isoleucine [cytosol] + Na+ [extracellular] → glutamine [cytosol] + isoleucine [extracellular] + Na+ [cytosol]. MAR05631, encoded by SLC7A6 or SLC7A5. PMID 14770309, 14770310.
- glutamine [cytosol] + lysine [extracellular] → glutamine [extracellular] + lysine [cytosol]. MAR05909, encoded by SLC7A9 and SLC7A6 and SLC3A1. PMID 14770309, 14770310. Closed in the default model.
- glutamine [extracellular] + lysine [cytosol] + Na+ [extracellular] → glutamine [cytosol] + lysine [extracellular] + Na+ [cytosol]. MAR05837, encoded by SLC7A6. PMID 14770309, 14770310.
- glutamine [cytosol] + ornithine [extracellular] → glutamine [extracellular] + ornithine [cytosol]. MAR05941, encoded by SLC7A9 and SLC7A6 and SLC3A1. PMID 14770309, 14770310. Closed in the default model.
- glutamine [extracellular] + Na+ [extracellular] + ornithine [cytosol] → glutamine [cytosol] + Na+ [cytosol] + ornithine [extracellular]. MAR05839, encoded by SLC7A6. PMID 14770309, 14770310.
- glutamine [cytosol] + histidine [extracellular] → glutamine [extracellular] + histidine [cytosol]. MAR05957, encoded by SLC7A9 and SLC7A6 and SLC3A1. PMID 14770309, 14770310. Closed in the default model.
- glutamine [extracellular] + histidine [cytosol] + Na+ [extracellular] → glutamine [cytosol] + histidine [extracellular] + Na+ [cytosol]. MAR05840, encoded by SLC7A6. PMID 14770309, 14770310.
- D-serine [cytosol] + glutamine [extracellular] ⇌ D-serine [extracellular] + glutamine [cytosol]. MAR08733, encoded by SLC7A10 and SLC3A2.
- D-serine [cytosol] + glycine [extracellular] ⇌ D-serine [extracellular] + glycine [cytosol]. MAR08734, encoded by SLC7A10 and SLC3A2.
- D-serine [extracellular] → D-serine [cytosol]. MAR09191, encoded by SLC7A10 and SLC3A2.
- ATP [cytosol] + 3 glycine [cytosol] + H2O [cytosol] → ADP [cytosol] + 3 glycine [extracellular] + H+ [cytosol] + Pi [cytosol]. MAR07737, encoded by SLC32A1. Closed in the default model.
- glycine [extracellular] + H+ [cytosol] + Na+ [extracellular] → glycine [cytosol] + H+ [extracellular] + Na+ [cytosol]. MAR09606, encoded by SLC38A5.
- glycine [cytosol] ⇌ glycine [mitochondria]. MAR05124, encoded by SLC25A38. PMID 27476175.
- glycine [cytosol] ⇌ glycine [peroxisome]. MAR03848, no gene assigned.
- glycine [lysosome] + H+ [lysosome] ⇌ glycine [cytosol] + H+ [cytosol]. Transport of Glycine   via Proton Symport, Reversible, Lysosomal (EC 2.7.1.31), encoded by SLC36A1. PMID 11390972, 11959859.
- ATP [cytosol] + glycine [cytosol] + H2O [cytosol] → ADP [cytosol] + glycine [extracellular] + H+ [cytosol] + Pi [cytosol]. Secretion of Glycine  via Secretory Vesicle (ATP Driven), encoded by SLC32A1. PMID 12750892, 15383652. Closed in the default model.
- chloride [extracellular] + glycine [extracellular] + Na+ [extracellular] → chloride [cytosol] + glycine [cytosol] + Na+ [cytosol]. MAR09616, encoded by SLC6A5 or SLC6A9. Closed in the default model.
- H2O + Glycylsarcosine ⇌ glycine + sarcosine in the cytosol. Hydrolysis of Glycylsarcosine for Uptake, encoded by TPP1. PMID 6746633, 4778946, 7171621, 3293467.
- H2O + L-Prolinylglycine ⇌ glycine + proline in the cytosol. Hydrolysis of Glycylproline, encoded by PEPD. PMID 15552267.
- H2O + Glycylproline ⇌ glycine + proline in the cytosol. Hydrolysis of Prolylglycine, encoded by PEPD. PMID 14580160, 2317925, 18340504.
- proline [cytosol] → proline [extracellular]. MAR05087, encoded by SLC7A2 or SLC7A8 or SLC7A5 or SLC36A1 or SLC7A1 or SLC43A1 or SLC7A7 or SLC7A3 or SLC43A2. PMID 12930836, 16288981, 911815, 10049700, 10574970, 11389679, 11557028, 11564694, 12824232, 14574404. Closed in the default model.
- Na+ [extracellular] + proline [extracellular] → Na+ [cytosol] + proline [cytosol]. MAR05322, encoded by SLC6A7 or SLC6A15 or SLC38A1 or SLC38A2 or SLC38A4 or SLC6A20. PMID 12845534, 10823827, 11452978, 15632147. Closed in the default model.
- proline [cytosol] + serine [extracellular] ⇌ proline [extracellular] + serine [cytosol]. MAR05506, encoded by SLC7A5. PMID 14770309, 14770310.
- methionine [cytosol] + proline [extracellular] ⇌ methionine [extracellular] + proline [cytosol]. MAR05517, encoded by SLC7A5. PMID 14770309, 14770310.
- methionine [cytosol] + serine [extracellular] ⇌ methionine [extracellular] + serine [cytosol]. MAR05500, encoded by SLC7A5. PMID 14770309, 14770310.
- methionine [cytosol] + tryptophan [extracellular] ⇌ methionine [extracellular] + tryptophan [cytosol]. MAR05512, encoded by SLC7A5. PMID 14770309, 14770310.
- methionine [cytosol] + phenylalanine [extracellular] ⇌ methionine [extracellular] + phenylalanine [cytosol]. MAR05513, encoded by SLC7A5. PMID 14770309, 14770310.
- methionine [cytosol] + tyrosine [extracellular] ⇌ methionine [extracellular] + tyrosine [cytosol]. MAR05514, encoded by SLC7A5. PMID 14770309, 14770310.
- leucine [cytosol] + methionine [extracellular] ⇌ leucine [extracellular] + methionine [cytosol]. MAR05516, encoded by SLC7A5 and SLC3A2. PMID 14770309, 14770310.
- leucine [extracellular] + Na+ [extracellular] → leucine [cytosol] + Na+ [cytosol]. MAR05315, encoded by SLC7A2 or SLC6A15 or SLC38A1 or SLC38A2 or SLC38A4 or SLC7A1 or SLC7A3 or SLC3A2 or SLC6A19 or SLC6A14. PMID 12930836, 17322374. Closed in the default model.
- leucine [cytosol] → leucine [extracellular]. MAR05085, encoded by (SLC7A8 and SLC3A2) or SLC7A2 or SLC7A5 or SLC36A1 or SLC7A1 or SLC43A1 or SLC7A7 or SLC7A3 or SLC43A2. PMID 12930836, 16288981, 911815, 10049700, 10574970, 11389679, 11557028, 11564694, 12824232, 14574404. Closed in the default model.
- leucine [cytosol] + serine [extracellular] ⇌ leucine [extracellular] + serine [cytosol]. MAR05505, encoded by SLC7A5. PMID 14770309, 14770310.
- leucine [cytosol] + tryptophan [extracellular] ⇌ leucine [extracellular] + tryptophan [cytosol]. MAR05526, encoded by SLC7A5. PMID 14770309, 14770310.
- leucine [cytosol] + phenylalanine [extracellular] ⇌ leucine [extracellular] + phenylalanine [cytosol]. MAR05535, encoded by SLC7A5 or ABCA1. PMID 14770309, 14770310.
- leucine [cytosol] + tyrosine [extracellular] ⇌ leucine [extracellular] + tyrosine [cytosol]. MAR05543, encoded by SLC7A5. PMID 14770309, 14770310.
- leucine [cytosol] + proline [extracellular] ⇌ leucine [extracellular] + proline [cytosol]. MAR05557, encoded by SLC7A5. PMID 14770309, 14770310.
- leucine [cytosol] + valine [extracellular] ⇌ leucine [extracellular] + valine [cytosol]. MAR05559, encoded by SLC7A5. PMID 14770309, 14770310.
- leucine [cytosol] + threonine [extracellular] ⇌ leucine [extracellular] + threonine [cytosol]. MAR05560, encoded by SLC7A5. PMID 14770309, 14770310.
- homoserine [cytosol] + leucine [extracellular] ⇌ homoserine [extracellular] + leucine [cytosol]. MAR05561, encoded by SLC7A5. PMID 14770309, 14770310.
- homoserine [cytosol] ⇌ homoserine [extracellular]. MAR05441, encoded by SLC43A1. PMID 12930836, 16288981, 911815, 10049700, 10574970, 11389679, 11557028, 11564694, 12824232, 14574404.
- homoserine [cytosol] + serine [extracellular] ⇌ homoserine [extracellular] + serine [cytosol]. MAR05510, encoded by SLC7A5. PMID 14770309, 14770310.
- homoserine [cytosol] + methionine [extracellular] ⇌ homoserine [extracellular] + methionine [cytosol]. MAR05521, encoded by SLC7A5. PMID 14770309, 14770310.
- homoserine [cytosol] + tryptophan [extracellular] ⇌ homoserine [extracellular] + tryptophan [cytosol]. MAR05531, encoded by SLC7A5 or ABCA1. PMID 14770309, 14770310.
- homoserine [cytosol] + phenylalanine [extracellular] ⇌ homoserine [extracellular] + phenylalanine [cytosol]. MAR05540, encoded by SLC7A5 or ABCA1. PMID 14770309, 14770310.
- homoserine [cytosol] + tyrosine [extracellular] ⇌ homoserine [extracellular] + tyrosine [cytosol]. MAR05548, encoded by SLC7A5. PMID 14770309, 14770310.
- homoserine [cytosol] + proline [extracellular] ⇌ homoserine [extracellular] + proline [cytosol]. MAR05566, encoded by SLC7A5. PMID 14770309, 14770310.
- homoserine [cytosol] + valine [extracellular] ⇌ homoserine [extracellular] + valine [cytosol]. MAR05573, encoded by SLC7A5. PMID 14770309, 14770310.
- homoserine [cytosol] + threonine [extracellular] ⇌ homoserine [extracellular] + threonine [cytosol]. MAR05575, encoded by SLC7A5. PMID 14770309, 14770310.
- homoserine [cytosol] + isoleucine [extracellular] ⇌ homoserine [extracellular] + isoleucine [cytosol]. MAR05577, encoded by SLC7A5. PMID 14770309, 14770310.
- homoserine [extracellular] + Na+ [extracellular] + serine [cytosol] → homoserine [cytosol] + Na+ [cytosol] + serine [extracellular]. MAR05800, encoded by SLC7A6. PMID 14770309, 14770310.
- homoserine [cytosol] + Na+ [extracellular] + serine [extracellular] → homoserine [extracellular] + Na+ [cytosol] + serine [cytosol]. MAR05645, encoded by SLC7A6 or SLC7A5. PMID 14770309, 14770310.
- homoserine [extracellular] + methionine [cytosol] + Na+ [extracellular] → homoserine [cytosol] + methionine [extracellular] + Na+ [cytosol]. MAR05801, encoded by SLC7A6. PMID 14770309, 14770310.
- homoserine [cytosol] + methionine [extracellular] + Na+ [extracellular] → homoserine [extracellular] + methionine [cytosol] + Na+ [cytosol]. MAR05660, encoded by SLC7A6 or SLC7A5. PMID 14770309, 14770310.
- homoserine [extracellular] + Na+ [extracellular] + tryptophan [cytosol] → homoserine [cytosol] + Na+ [cytosol] + tryptophan [extracellular]. MAR05802, encoded by SLC7A6. PMID 14770309, 14770310.
- homoserine [cytosol] + Na+ [extracellular] + tryptophan [extracellular] → homoserine [extracellular] + Na+ [cytosol] + tryptophan [cytosol]. MAR05675, encoded by SLC7A6 or SLC7A5. PMID 14770309, 14770310.
- homoserine [extracellular] + Na+ [extracellular] + phenylalanine [cytosol] → homoserine [cytosol] + Na+ [cytosol] + phenylalanine [extracellular]. MAR05803, encoded by SLC7A6. PMID 14770309, 14770310.
- homoserine [cytosol] + Na+ [extracellular] + phenylalanine [extracellular] → homoserine [extracellular] + Na+ [cytosol] + phenylalanine [cytosol]. MAR05690, encoded by SLC7A6. PMID 14770309, 14770310.
- homoserine [extracellular] + Na+ [extracellular] + tyrosine [cytosol] → homoserine [cytosol] + Na+ [cytosol] + tyrosine [extracellular]. MAR05804, encoded by SLC7A6. PMID 14770309, 14770310.
- homoserine [cytosol] + Na+ [extracellular] + tyrosine [extracellular] → homoserine [extracellular] + Na+ [cytosol] + tyrosine [cytosol]. MAR05705, encoded by SLC7A6. PMID 14770309, 14770310.
- homoserine [extracellular] + leucine [cytosol] + Na+ [extracellular] → homoserine [cytosol] + leucine [extracellular] + Na+ [cytosol]. MAR05806, encoded by SLC7A6. PMID 14770309, 14770310.
- homoserine [cytosol] + leucine [extracellular] + Na+ [extracellular] → homoserine [extracellular] + leucine [cytosol] + Na+ [cytosol]. MAR05735, encoded by SLC7A6. PMID 14770309, 14770310.
- homoserine [extracellular] + Na+ [extracellular] + proline [cytosol] → homoserine [cytosol] + Na+ [cytosol] + proline [extracellular]. MAR05807, encoded by SLC7A6. PMID 14770309, 14770310.
- homoserine [cytosol] + Na+ [extracellular] + proline [extracellular] → homoserine [extracellular] + Na+ [cytosol] + proline [cytosol]. MAR05750, encoded by SLC7A6. PMID 14770309, 14770310.
- homoserine [extracellular] + Na+ [extracellular] + valine [cytosol] → homoserine [cytosol] + Na+ [cytosol] + valine [extracellular]. MAR05809, encoded by SLC7A6. PMID 14770309, 14770310.
- homoserine [cytosol] + Na+ [extracellular] + valine [extracellular] → homoserine [extracellular] + Na+ [cytosol] + valine [cytosol]. MAR05780, encoded by SLC7A6. PMID 14770309, 14770310.
- homoserine [extracellular] + Na+ [extracellular] + threonine [cytosol] → homoserine [cytosol] + Na+ [cytosol] + threonine [extracellular]. MAR05810, encoded by SLC7A6. PMID 14770309, 14770310.
- homoserine [cytosol] + Na+ [extracellular] + threonine [extracellular] → homoserine [extracellular] + Na+ [cytosol] + threonine [cytosol]. MAR05795, encoded by SLC7A6. PMID 14770309, 14770310.
- homoserine [extracellular] + isoleucine [cytosol] + Na+ [extracellular] → homoserine [cytosol] + isoleucine [extracellular] + Na+ [cytosol]. MAR05811, encoded by SLC7A6. PMID 14770309, 14770310.